Fatty acid activation (cytosolic) in Homo sapiens
Subsystem of blankName (saracardoso/Metabolic_Models), a genome-scale metabolic model of Homo sapiens. It holds 67 reactions and 17 genes.

1. MAR00156, EC 6.2.1.2
   AMP + butyryl-CoA + PPi <=> ATP + butyrate + CoA  (cytosol)
   Genes: ACSM3 or ACSM2B or ACSM1 or ACSM5 or ACSM2A or ACSM4
   KEGG R01176; MetaNetX MNXR106508

2. MAR00165, EC 6.2.1.2
   AMP + pentanoyl-CoA + PPi <=> ATP + CoA + valeric acid  (cytosol)
   Genes: ACSM3 or ACSM2B or ACSM1 or ACSM5 or ACSM2A or ACSM4

3. MAR00168, EC 6.2.1.2
   AMP + hexanoyl-CoA + PPi <=> ATP + CoA + hexanoic acid  (cytosol)
   Genes: ACSM3 or ACSM2B or ACSM1 or ACSM5 or ACSM2A or ACSM4

4. MAR00171, EC 6.2.1.2
   AMP + heptanoyl-CoA + PPi => ATP + CoA + heptylic acid  (cytosol)
   Genes: ACSM3 or ACSM2B or ACSM1 or ACSM5 or ACSM2A or ACSM4 Closed in the default model.

5. MAR00174, EC 6.2.1.2
   AMP + octanoyl-CoA + PPi <=> ATP + CoA + octanoic acid  (cytosol)
   Genes: ACSM3 or ACSM2B or ACSM1 or ACSM5 or ACSM2A or ACSM4

6. MAR00177, EC 6.2.1.2
   AMP + nonanoyl-CoA + PPi => ATP + CoA + nonanoic acid  (cytosol)
   Genes: ACSM3 or ACSM2B or ACSM1 or ACSM5 or ACSM2A or ACSM4 Closed in the default model.

7. MAR00180, EC 6.2.1.2
   AMP + decanoyl-CoA + PPi <=> ATP + CoA + decanoic acid  (cytosol)
   Genes: ACSM3 or ACSM2B or ACSM1 or ACSM5 or ACSM2A or ACSM4

8. MAR00184, EC 6.2.1.2
   AMP + PPi + undecanoyl-CoA => ATP + CoA + undecylic acid  (cytosol)
   Genes: ACSM3 or ACSM2B or ACSM1 or ACSM5 or ACSM2A or ACSM4 Closed in the default model.

9. MAR00188, EC 6.2.1.3
   AMP + lauroyl-CoA + PPi <=> ATP + CoA + lauric acid  (cytosol)
   Genes: ACSL4 or ACSBG1 or ACSL3 or ACSBG2 or SLC27A2 or ACSL1 or ACSL6 or ACSL5 or MEIKIN

10. MAR00192, EC 6.2.1.3
   AMP + PPi + tridecanoyl-CoA <=> ATP + CoA + tridecylic acid  (cytosol)
   Genes: ACSL4 or ACSBG1 or ACSL3 or ACSBG2 or SLC27A2 or ACSL1 or ACSL6 or ACSL5 or MEIKIN

11. MAR00196, EC 6.2.1.3
   AMP + myristoyl-CoA + PPi => ATP + CoA + myristic acid  (cytosol)
   Genes: ACSL4 or ACSBG1 or ACSL3 or ACSBG2 or SLC27A2 or ACSL1 or ACSL6 or ACSL5 or MEIKIN
   MetaNetX MNXR99145 Closed in the default model.

12. MAR00200, EC 6.2.1.3
   (9E)-tetradecenoic acid + ATP + CoA <=> (9E)-tetradecenoyl-CoA + AMP + PPi  (cytosol)
   Genes: ACSL4 or ACSBG1 or ACSL3 or ACSBG2 or SLC27A2 or ACSL1 or ACSL6 or ACSL5 or MEIKIN

13. MAR00204, EC 6.2.1.3
   (7Z)-tetradecenoic acid + ATP + CoA => (7Z)-tetradecenoyl-CoA + AMP + PPi  (cytosol)
   Genes: ACSL4 or ACSBG1 or ACSL3 or ACSBG2 or SLC27A2 or ACSL1 or ACSL6 or ACSL5 or MEIKIN Closed in the default model.

14. MAR00209, EC 6.2.1.3
   5-tetradecenoyl-CoA + AMP + PPi <=> ATP + CoA + physeteric acid  (cytosol)
   Genes: ACSL4 or ACSBG1 or ACSL3 or ACSBG2 or SLC27A2 or ACSL1 or ACSL6 or ACSL5 or MEIKIN

15. MAR00213, EC 6.2.1.3
   AMP + pentadecanoyl-CoA + PPi <=> ATP + CoA + pentadecylic acid  (cytosol)
   Genes: ACSL4 or ACSBG1 or ACSL3 or ACSBG2 or SLC27A2 or ACSL1 or ACSL6 or ACSL5 or MEIKIN
   MetaNetX MNXR99150

16. MAR00217, EC 6.2.1.3
   AMP + palmitoyl-CoA + PPi <=> ATP + CoA + palmitate  (cytosol)
   Genes: ACSL4 or ACSBG1 or ACSL3 or ACSBG2 or SLC27A2 or ACSL1 or ACSL6 or ACSL5 or MEIKIN
   Evidence: PMID 8584017, 10548543, 17379924, 17681178, 10548543
   KEGG R01280; MetaNetX MNXR99153

17. MAR00226, EC 6.2.1.3
   AMP + palmitoleoyl-CoA + PPi <=> ATP + CoA + palmitolate  (cytosol)
   Genes: ACSL4 or ACSBG1 or ACSL3 or ACSBG2 or SLC27A2 or ACSL1 or ACSL6 or ACSL5 or MEIKIN
   Evidence: PMID 8584017, 9784915, 10479480

18. MAR00233, EC 6.2.1.3
   7-hexadecenoyl-CoA + AMP + PPi => 7-palmitoleic acid + ATP + CoA  (cytosol)
   Genes: ACSL4 or ACSBG1 or ACSL3 or ACSBG2 or SLC27A2 or ACSL1 or ACSL6 or ACSL5 or MEIKIN Closed in the default model.

19. MAR00237, EC 6.2.1.3
   AMP + heptadecanoyl-CoA + PPi <=> ATP + CoA + margaric acid  (cytosol)
   Genes: ACSL4 or ACSBG1 or ACSL3 or ACSBG2 or SLC27A2 or ACSL1 or ACSL6 or ACSL5 or MEIKIN

20. MAR00241, EC 6.2.1.3
   (10Z)-heptadecenoic acid + ATP + CoA <=> (10Z)-heptadecenoyl-CoA + AMP + PPi  (cytosol)
   Genes: ACSL4 or ACSBG1 or ACSL3 or ACSBG2 or SLC27A2 or ACSL1 or ACSL6 or ACSL5 or MEIKIN

21. MAR00245, EC 6.2.1.3
   9-heptadecenoyl-CoA + AMP + PPi => 9-heptadecylenic acid + ATP + CoA  (cytosol)
   Genes: ACSL4 or ACSBG1 or ACSL3 or ACSBG2 or SLC27A2 or ACSL1 or ACSL6 or ACSL5 or MEIKIN Closed in the default model.

22. MAR00249, EC 6.2.1.3
   AMP + PPi + stearoyl-CoA <=> ATP + CoA + stearate  (cytosol)
   Genes: ACSL4 or ACSBG1 or ACOT2 or ACSL3 or ACSBG2 or SLC27A2 or ACSL1 or ACSL6 or ACOT4 or ACSL5 or MEIKIN
   Evidence: PMID 8584017

23. MAR00255, EC 6.2.1.3
   (13Z)-octadecenoic acid + ATP + CoA => (13Z)-octadecenoyl-CoA + AMP + PPi  (cytosol)
   Genes: ACSL4 or ACSBG1 or ACSL3 or ACSBG2 or SLC27A2 or ACSL1 or ACSL6 or ACSL5 or MEIKIN Closed in the default model.

24. MAR00271, EC 6.2.1.3
   (13Z)-octadecenoyl-CoA + AMP + PPi => (7Z)-octadecenoic acid + ATP + CoA  (cytosol)
   Genes: ACSL4 or ACSBG1 or ACSL3 or ACSBG2 or SLC27A2 or ACSL1 or ACSL6 or ACSL5 or MEIKIN Closed in the default model.

25. MAR00259, EC 6.2.1.3
   AMP + cis-vaccenoyl-CoA + PPi <=> ATP + cis-vaccenic acid + CoA  (cytosol)
   Genes: ACSL4 or ACSBG1 or ACSL3 or ACSBG2 or SLC27A2 or ACSL1 or ACSL6 or ACSL5 or MEIKIN

26. MAR00263, EC 6.2.1.3
   ATP + CoA + oleate => AMP + oleoyl-CoA + PPi  (cytosol)
   Genes: ACSL4 or ACSBG1 or ACSL3 or ACSBG2 or SLC27A2 or ACSL1 or ACSL6 or ACSL5 or MEIKIN
   Evidence: PMID 8584017
   MetaNetX MNXR99168 Closed in the default model.

27. MAR00267, EC 6.2.1.3
   (9E)-octadecenoyl-CoA + AMP + PPi <=> ATP + CoA + elaidate  (cytosol)
   Genes: ACSL4 or ACSBG1 or ACSL3 or ACSBG2 or SLC27A2 or ACSL1 or ACSL6 or ACSL5 or MEIKIN

28. MAR00275, EC 6.2.1.3
   (6Z,9Z)-octadecadienoic acid + ATP + CoA => (6Z,9Z)-octadecadienoyl-CoA + AMP + PPi  (cytosol)
   Genes: ACSL4 or ACSBG1 or ACSL3 or ACSBG2 or SLC27A2 or ACSL1 or ACSL6 or ACSL5 or MEIKIN Closed in the default model.

29. MAR00279, EC 6.2.1.3
   AMP + nonadecanoyl-CoA + PPi <=> ATP + CoA + nonadecylic acid  (cytosol)
   Genes: ACSL4 or ACSBG1 or ACSL3 or ACSBG2 or SLC27A2 or ACSL1 or ACSL6 or ACSL5 or MEIKIN

30. MAR00283, EC 6.2.1.3
   AMP + eicosanoyl-CoA + PPi <=> ATP + CoA + eicosanoate  (cytosol)
   Genes: ACSL4 or ACSBG1 or ACSL3 or ACSBG2 or SLC27A2 or ACSL1 or ACSL6 or ACSL5 or MEIKIN
   Rhea 46211, 46208; MetaNetX MNXR99181

31. MAR00289, EC 6.2.1.3
   (13Z)-eicosenoic acid + ATP + CoA <=> (13Z)-eicosenoyl-CoA + AMP + PPi  (cytosol)
   Genes: ACSL4 or ACSBG1 or ACSL3 or ACSBG2 or SLC27A2 or ACSL1 or ACSL6 or ACSL5 or MEIKIN

32. MAR00293, EC 6.2.1.3
   (11Z)-eicosenoyl-CoA + AMP + PPi <=> ATP + cis-gondoic acid + CoA  (cytosol)
   Genes: ACSL4 or ACSBG1 or ACSL3 or ACSBG2 or SLC27A2 or ACSL1 or ACSL6 or ACSL5 or MEIKIN

33. MAR00297, EC 6.2.1.3
   9-eicosenoic acid + ATP + CoA <=> 9-eicosenoyl-CoA + AMP + PPi  (cytosol)
   Genes: ACSL4 or ACSBG1 or ACSL3 or ACSBG2 or SLC27A2 or ACSL1 or ACSL6 or ACSL5 or MEIKIN

34. MAR00301, EC 6.2.1.3
   (8Z,11Z)-eicosadienoyl-CoA + AMP + PPi => 8,11-eicosadienoic acid + ATP + CoA  (cytosol)
   Genes: ACSL4 or ACSBG1 or ACSL3 or ACSBG2 or SLC27A2 or ACSL1 or ACSL6 or ACSL5 or MEIKIN Closed in the default model.

35. MAR00305, EC 6.2.1.3
   (5Z,8Z,11Z)-eicosatrienoyl-CoA + AMP + PPi <=> ATP + CoA + mead acid  (cytosol)
   Genes: ACSL4 or ACSBG1 or ACSL3 or ACSBG2 or SLC27A2 or ACSL1 or ACSL6 or ACSL5 or MEIKIN

36. MAR00309, EC 6.2.1.3
   AMP + heneicosanoyl-CoA + PPi <=> ATP + CoA + henicosanoic acid  (cytosol)
   Genes: ACSL4 or ACSBG1 or ACSL3 or ACSBG2 or SLC27A2 or ACSL1 or ACSL6 or ACSL5 or MEIKIN

37. MAR00313, EC 6.2.1.3
   AMP + docosanoyl-CoA + PPi <=> ATP + behenic acid + CoA  (cytosol)
   Genes: ACSL4 or ACSBG1 or ACSL3 or ACSBG2 or SLC27A2 or ACSL1 or ACSL6 or ACSL5 or MEIKIN

38. MAR00319, EC 6.2.1.3
   (13Z)-docosenoyl-CoA + AMP + PPi <=> ATP + cis-erucic acid + CoA  (cytosol)
   Genes: ACSL4 or ACSBG1 or ACSL3 or ACSBG2 or SLC27A2 or ACSL1 or ACSL6 or ACSL5 or MEIKIN

39. MAR00323, EC 6.2.1.3
   (11Z)-docosenoyl-CoA + AMP + PPi <=> ATP + cis-cetoleic acid + CoA  (cytosol)
   Genes: ACSL4 or ACSBG1 or ACSL3 or ACSBG2 or SLC27A2 or ACSL1 or ACSL6 or ACSL5 or MEIKIN

40. MAR00327, EC 6.2.1.3
   AMP + PPi + tricosanoyl-CoA <=> ATP + CoA + tricosanoic acid  (cytosol)
   Genes: ACSL4 or ACSBG1 or ACSL3 or ACSBG2 or SLC27A2 or ACSL1 or ACSL6 or ACSL5 or MEIKIN

41. MAR00331, EC 6.2.1.3
   AMP + PPi + tetracosanoyl-CoA => ATP + CoA + lignocerate  (cytosol)
   Genes: ACSL4 or ACSBG1 or ACSL3 or ACSBG2 or SLC27A2 or ACSL1 or ACSL6 or ACSL5 or MEIKIN Closed in the default model.

42. MAR00337, EC 6.2.1.3
   (15Z)-tetracosenoyl-CoA + AMP + PPi <=> ATP + CoA + nervonic acid  (cytosol)
   Genes: ACSL4 or ACSBG1 or ACSL3 or ACSBG2 or SLC27A2 or ACSL1 or ACSL6 or ACSL5 or MEIKIN

43. MAR00341, EC 6.2.1.3
   AMP + hexacosanoyl-CoA + PPi <=> ATP + cerotic acid + CoA  (cytosol)
   Genes: ACSL4 or ACSBG1 or ACSL3 or ACSBG2 or SLC27A2 or ACSL1 or ACSL6 or ACSL5 or MEIKIN

44. MAR00345, EC 6.2.1.3
   AMP + hexacosenoyl-CoA + PPi <=> ATP + CoA + ximenic acid  (cytosol)
   Genes: ACSL4 or ACSBG1 or ACSL3 or ACSBG2 or SLC27A2 or ACSL1 or ACSL6 or ACSL5 or MEIKIN

45. MAR00349, EC 6.2.1.3
   AMP + linolenoyl-CoA + PPi <=> ATP + CoA + linolenate  (cytosol)
   Genes: ACSL4 or ACSBG1 or ACSL3 or ACSBG2 or SLC27A2 or ACSL1 or ACSL6 or ACSL5 or MEIKIN

46. MAR00353, EC 6.2.1.3
   (6Z,9Z,12Z,15Z)-octadecatetraenoyl-CoA + AMP + PPi <=> ATP + CoA + stearidonic acid  (cytosol)
   Genes: ACSL4 or ACSBG1 or ACSL3 or ACSBG2 or SLC27A2 or ACSL1 or ACSL6 or ACSL5 or MEIKIN

47. MAR00357, EC 6.2.1.3
   (8Z,11Z,14Z,17Z)-eicosatetraenoyl-CoA + AMP + PPi <=> ATP + CoA + omega-3-arachidonic acid  (cytosol)
   Genes: ACSL4 or ACSBG1 or ACSL3 or ACSBG2 or SLC27A2 or ACSL1 or ACSL6 or ACSL5 or MEIKIN

48. MAR00361, EC 6.2.1.3
   (5Z,8Z,11Z,14Z,17Z)-eicosapentaenoyl-CoA + AMP + PPi <=> ATP + CoA + EPA  (cytosol)
   Genes: ACSL4 or ACSBG1 or ACSL3 or ACSBG2 or SLC27A2 or ACSL1 or ACSL6 or ACSL5 or MEIKIN
   Evidence: PMID 10479480, 9784915, 10479480, 9784915

49. MAR00365, EC 6.2.1.3
   (7Z,10Z,13Z,16Z,19Z)-docosapentaenoyl-CoA + AMP + PPi <=> ATP + CoA + DPA  (cytosol)
   Genes: ACSL4 or ACSBG1 or ACSL3 or ACSBG2 or SLC27A2 or ACSL1 or ACSL6 or ACSL5 or MEIKIN

50. MAR00369, EC 6.2.1.3
   (9Z,12Z,15Z,18Z,21Z)-TPA + ATP + CoA <=> (9Z,12Z,15Z,18Z,21Z)-tetracosapentaenoyl-CoA + AMP + PPi  (cytosol)
   Genes: ACSL4 or ACSBG1 or ACSL3 or ACSBG2 or SLC27A2 or ACSL1 or ACSL6 or ACSL5 or MEIKIN

51. MAR00373, EC 6.2.1.3
   (6Z,9Z,12Z,15Z,18Z,21Z)-THA + ATP + CoA <=> (6Z,9Z,12Z,15Z,18Z,21Z)-tetracosahexaenoyl-CoA + AMP + PPi  (cytosol)
   Genes: ACSL4 or ACSBG1 or ACSL3 or ACSBG2 or SLC27A2 or ACSL1 or ACSL6 or ACSL5 or MEIKIN
   Evidence: PMID 9784915, 9784915

52. MAR00377, EC 6.2.1.3
   (4Z,7Z,10Z,13Z,16Z,19Z)-docosahexaenoyl-CoA + AMP + PPi <=> ATP + CoA + DHA  (cytosol)
   Genes: ACSL4 or ACSBG1 or ACSL3 or ACSBG2 or SLC27A2 or ACSL1 or ACSL6 or ACSL5 or MEIKIN

53. MAR00381, EC 6.2.1.3
   (11Z,14Z,17Z)-eicosatrienoic acid + ATP + CoA <=> (11Z,14Z,17Z)-eicosatrienoyl-CoA + AMP + PPi  (cytosol)
   Genes: ACSL4 or ACSBG1 or ACSL3 or ACSBG2 or SLC27A2 or ACSL1 or ACSL6 or ACSL5 or MEIKIN

54. MAR00385, EC 6.2.1.3
   13,16,19-docosatrienoic acid + ATP + CoA <=> 13,16,19-docosatrienoyl-CoA + AMP + PPi  (cytosol)
   Genes: ACSL4 or ACSBG1 or ACSL3 or ACSBG2 or SLC27A2 or ACSL1 or ACSL6 or ACSL5 or MEIKIN

55. MAR00389, EC 6.2.1.3
   10,13,16,19-docosatetraenoic acid + ATP + CoA => 10,13,16,19-docosatetraenoyl-CoA + AMP + PPi  (cytosol)
   Genes: ACSL4 or ACSBG1 or ACSL3 or ACSBG2 or SLC27A2 or ACSL1 or ACSL6 or ACSL5 or MEIKIN Closed in the default model.

56. MAR00393, EC 6.2.1.3
   12,15,18,21-tetracosatetraenoic acid + ATP + CoA => 12,15,18,21-tetracosatetraenoyl-CoA + AMP + PPi  (cytosol)
   Genes: ACSL4 or ACSBG1 or ACSL3 or ACSBG2 or SLC27A2 or ACSL1 or ACSL6 or ACSL5 or MEIKIN Closed in the default model.

57. MAR00397, EC 6.2.1.3
   AMP + linoleoyl-CoA + PPi => ATP + CoA + linoleate  (cytosol)
   Genes: ACSL4 or ACSBG1 or ACSL3 or ACSBG2 or SLC27A2 or ACSL1 or ACSL6 or ACSL5 or MEIKIN
   Evidence: PMID 8584017
   MetaNetX MNXR99175 Closed in the default model.

58. MAR00401, EC 6.2.1.3
   AMP + gamma-linolenoyl-CoA + PPi <=> ATP + CoA + gamma-linolenate  (cytosol)
   Genes: ACSL4 or ACSBG1 or ACSL3 or ACSBG2 or SLC27A2 or ACSL1 or ACSL6 or ACSL5 or MEIKIN
   Evidence: PMID 8584017

59. MAR00405, EC 6.2.1.3
   AMP + dihomo-gamma-linolenoyl-CoA + PPi <=> ATP + CoA + dihomo-gamma-linolenate  (cytosol)
   Genes: ACSL4 or ACSBG1 or ACSL3 or ACSBG2 or SLC27A2 or ACSL1 or ACSL6 or ACSL5 or MEIKIN

60. MAR00409, EC 6.2.1.3
   AMP + arachidonyl-CoA + PPi => arachidonate + ATP + CoA  (cytosol)
   Genes: ACSL4 or ACSBG1 or ACSL3 or ACSBG2 or SLC27A2 or ACSL1 or ACSL6 or ACSL5 or MEIKIN
   Evidence: PMID 8584017, 12525535, 11889465
   KEGG R01598; MetaNetX MNXR99183 Closed in the default model.

61. MAR00413, EC 6.2.1.3
   (7Z,10Z,13Z,16Z)-docosatetraenoyl-CoA + AMP + PPi <=> adrenic acid + ATP + CoA  (cytosol)
   Genes: ACSL4 or ACSBG1 or ACSL3 or ACSBG2 or SLC27A2 or ACSL1 or ACSL6 or ACSL5 or MEIKIN

62. MAR00417, EC 6.2.1.3
   (9Z,12Z,15Z,18Z)-TTA + ATP + CoA <=> (9Z,12Z,15Z,18Z)-tetracosatetraenoyl-CoA + AMP + PPi  (cytosol)
   Genes: ACSL4 or ACSBG1 or ACSL3 or ACSBG2 or SLC27A2 or ACSL1 or ACSL6 or ACSL5 or MEIKIN

63. MAR00421, EC 6.2.1.3
   (6Z,9Z,12Z,15Z,18Z)-TPA + ATP + CoA <=> (6Z,9Z,12Z,15Z,18Z)-tetracosapentaenoyl-CoA + AMP + PPi  (cytosol)
   Genes: ACSL4 or ACSBG1 or ACSL3 or ACSBG2 or SLC27A2 or ACSL1 or ACSL6 or ACSL5 or MEIKIN
   Evidence: PMID 10479480, 9784915, 10479480, 9784915

64. MAR00425, EC 6.2.1.3
   (4Z,7Z,10Z,13Z,16Z)-DPA + ATP + CoA => (4Z,7Z,10Z,13Z,16Z)-docosapentaenoyl-CoA + AMP + PPi  (cytosol)
   Genes: ACSL4 or ACSBG1 or ACSL3 or ACSBG2 or SLC27A2 or ACSL1 or ACSL6 or ACSL5 or MEIKIN Closed in the default model.

65. MAR00429, EC 6.2.1.3
   (11Z,14Z)-eicosadienoic acid + ATP + CoA <=> (11Z,14Z)-eicosadienoyl-CoA + AMP + PPi  (cytosol)
   Genes: ACSL4 or ACSBG1 or ACSL3 or ACSBG2 or SLC27A2 or ACSL1 or ACSL6 or ACSL5 or MEIKIN

66. MAR00433, EC 6.2.1.3
   (13Z,16Z)-docosadienoic acid + ATP + CoA => (13Z,16Z)-docosadienoyl-CoA + AMP + PPi  (cytosol)
   Genes: ACSL4 or ACSBG1 or ACSL3 or ACSBG2 or SLC27A2 or ACSL1 or ACSL6 or ACSL5 or MEIKIN Closed in the default model.

67. MAR00437, EC 6.2.1.3
   10,13,16-docosatrienoyl-CoA + AMP + PPi => 10,13,16-docosatriynoic acid + ATP + CoA  (cytosol)
   Genes: ACSL4 or ACSBG1 or ACSL3 or ACSBG2 or SLC27A2 or ACSL1 or ACSL6 or ACSL5 or MEIKIN Closed in the default model.

Genes: ACSM3, ACSM2B, ACSM1, ACSM5, ACSM2A, ACSM4, ACSL4, ACSBG1, ACSL3, ACSBG2, SLC27A2, ACSL1, ACSL6, ACSL5, MEIKIN, ACOT2, ACOT4